Valine, leucine, and isoleucine metabolism in an organism or community that the file does not name
Subsystem of SRR9222208.asm1 (Gibbons-Lab/2021_microbiome_course_data), a genome-scale metabolic model of an organism or community that the file does not name. It holds 17 reactions and 9 genes.
The model file names no subsystems; reactions are grouped by the subsystem or pathway that their identifiers have in BiGG, VMH, KEGG or MetaCyc, so a group may be only a fragment of its pathway.

1. Acyl CoA dehydrogenase  isobutyryl CoA (ACOADH2), EC 1.3.99.2
   2 Isobutyryl-CoA + O2 -> 2 2-Methylprop-2-enoyl-CoA + 2 H2O  (cytosol)
   MetaNetX MNXR95362

2. Dihydroxy-acid dehydratase (2,3-dihydroxy-3-methylpentanoate) (DHAD2), EC 4.2.1.9
   (R)-2,3-Dihydroxy-3-methylpentanoate -> (S)-3-Methyl-2-oxopentanoate + H2O  (cytosol)
   Rhea 27694, 27695; KEGG R05070; MetaNetX MNXR97359

3. Isoleucine transaminase (ILETA), EC 2.6.1.42
   2-Oxoglutarate + L-Isoleucine <-> (S)-3-Methyl-2-oxopentanoate + L-Glutamate  (cytosol)
   Genes: k141_1216_213
   Rhea 24801, 24802; KEGG R02199; MetaNetX MNXR96228

4. Leucine transaminase (LEUTA), EC 2.6.1.42, 2.6.1.6, 2.6.1.67
   2-Oxoglutarate + L-Leucine <-> 4-Methyl-2-oxopentanoate + L-Glutamate  (cytosol)
   Genes: k141_1216_213
   Rhea 18321, 18322; KEGG R01090; MetaNetX MNXR96229

5. Valine transaminase (VALTA), EC 2.6.1.42, 2.6.1.6
   2-Oxoglutarate + L-Valine <-> 3-Methyl-2-oxobutanoate + L-Glutamate  (cytosol)
   Genes: k141_1216_139 or k141_1216_213
   Rhea 24813, 24814; KEGG R01214; MetaNetX MNXR96230

6. Valine-pyruvate aminotransferase (VPAMTr), EC 2.6.1.66
   3-Methyl-2-oxobutanoate + L-Alanine <-> Pyruvate + L-Valine  (cytosol)
   Genes: k141_1301_12
   Rhea 22912, 22913; KEGG R01215; MetaNetX MNXR105217

7. 2-aceto-2-hydroxybutanoate synthase (ACHBS), EC 2.2.1.6
   2-Oxobutanoate + H+ + Pyruvate -> (S)-2-Aceto-2-hydroxybutanoate + CO2  (cytosol)
   Genes: k141_1258_42 or k141_206_6
   Rhea 27654, 27655; KEGG R08648; MetaNetX MNXR95260

8. Acetolactate synthase (ACLS), EC 2.2.1.6
   H+ + 2 Pyruvate -> (S)-2-Acetolactate + CO2  (cytosol)
   Genes: k141_1258_42 or k141_206_6
   Rhea 25249, 25250; KEGG R00226; MetaNetX MNXR95271

9. Ketol-acid reductoisomerase (2,3-dihydroxy-3-methylbutanoate) (KARA1), EC 1.1.1.383, 1.1.1.86
   (R)-2,3-Dihydroxy-3-methylbutanoate + Nicotinamide adenine dinucleotide phosphate <-> (S)-2-Acetolactate + H+ + Nicotinamide adenine dinucleotide phosphate - reduced  (cytosol)
   Rhea 22068, 22069; KEGG R04439; MetaNetX MNXR97523

10. 2-isopropylmalate synthase (IPPS), EC 2.3.3.13
   3-Methyl-2-oxobutanoate + Acetyl-CoA + H2O -> 3-Carboxy-3-hydroxy-4-methylpentanoate + Coenzyme A + H+  (cytosol)
   Rhea 21524, 21525; KEGG R01213; MetaNetX MNXR100879

11. 2-isopropylmalate hydratase (IPPMIb), EC 4.2.1.33
   2-Isopropylmaleate + H2O <-> 3-Carboxy-3-hydroxy-4-methylpentanoate  (cytosol)
   Rhea 16293, 16294; KEGG R03968; MetaNetX MNXR100826

12. 3-hydroxyisobutyrate dehydrogenase (HIBDkt), EC 1.1.1.35
   3-Hydroxy-2-methylpropanoate + Nicotinamide adenine dinucleotide -> H+ + (S)-Methylmalonate semialdehyde + Nicotinamide adenine dinucleotide - reduced  (cytosol)
   Genes: k141_1139_82
   MetaNetX MNXR100633

13. IBHH
   2 methylbutyraldehyde + Nicotinamide adenine dinucleotide - reduced <-> H+ + Isobutanol + Nicotinamide adenine dinucleotide  (cytosol)
   Genes: k141_1319_53

14. Methylmalonate semialdehyde dehydrogenase (MMSAD1), EC 1.2.1.27
   2-Methyl-3-oxopropanoate + Coenzyme A + Nicotinamide adenine dinucleotide -> CO2 + Nicotinamide adenine dinucleotide - reduced + Propanoyl-CoA  (cytosol)
   Genes: k141_1139_63
   KEGG R00922; MetaNetX MNXR101662

15. L-threonine deaminase (THRD_L), EC 4.3.1.19
   L-Threonine -> 2-Oxobutanoate + Ammonium  (cytosol)
   Genes: k141_206_6 or k141_372_79
   Rhea 22108, 22109; KEGG R00996; MetaNetX MNXR104714

16. Dihydroxy-acid dehydratase (2,3-dihydroxy-3-methylbutanoate) (DHAD1), EC 4.2.1.9
   (R)-2,3-Dihydroxy-3-methylbutanoate -> 3-Methyl-2-oxobutanoate + H2O  (cytosol)
   Rhea 24809, 24810; KEGG R04441; MetaNetX MNXR97358

17. 3-isopropylmalate dehydratase (IPPMIa), EC 4.2.1.33
   3-Carboxy-2-hydroxy-4-methylpentanoate <-> 2-Isopropylmaleate + H2O  (cytosol)
   Rhea 10676, 10677; KEGG R04001; MetaNetX MNXR100827

Genes: k141_1258_42, k141_206_6, k141_1139_82, k141_1319_53, k141_1216_213, k141_1139_63, k141_372_79, k141_1216_139, k141_1301_12